# Non-homologous end-joining - Pseudomonas fluorescens A506
KEGG pathway pfc03450
Organism: Pseudomonas fluorescens A506 (Prokaryotes > Bacteria > other Gammaproteobacteria > Pseudomonas)
Derived from the reference map by orthology, which does not show that the pathway is active here.
Class: Genetic Information Processing > Replication and repair

Nonhomologous end joining (NHEJ) eliminates DNA double-strand breaks (DSBs) by direct ligation. NHEJ involves binding of the KU heterodimer to double-stranded DNA ends, recruitment of DNA-PKcs (MRX complex in yeast), processing of ends, and recruitment of the DNA ligase IV (LIG4)-XRCC4 complex, which brings about ligation. A recent study shows that bacteria accomplish NHEJ using just two proteins (Ku and DNA ligase), whereas eukaryotes require many factors. NHEJ repairs DSBs at all stages of the cell cycle, bringing about the ligation of two DNA DSBs without the need for sequence homology, and so is error-prone.

[Genes]
- PflA506_2575: Ku protein [K10979]
- ligD_2 (PflA506_1430): DNA ligase [K01971; EC 6.5.1.1]
- ligD_1 (PflA506_2574): DNA ligase [K01971; EC 6.5.1.1]
